Pathway: Biosynthesis of siderophore group nonribosomal peptides - Yersinia pestis 91001 (biovar Microtus)
KEGG pathway ypm01053
Organism: Yersinia pestis 91001 (biovar Microtus) (Prokaryotes > Bacteria > Enterobacteria > Yersinia)
Projected from a reference pathway through KEGG orthologs, so not all of it need apply to this organism.
Class: Metabolism > Metabolism of terpenoids and polyketides

Reactions
Chorismate <=> Isochorismate (R01717, EC 5.4.4.2). Catalysed by menaquinone-specific isochorismate synthase: menF (YP_2339).
2,3-Dihydroxybenzoate => Enterochelin. 6 ATP + 3 2,3-Dihydroxybenzoate + 3 L-Serine <=> Enterochelin + 6 AMP + 6 Diphosphate (R07644, EC 6.3.2.14). Catalysed by enterobactin synthetase component D / holo-[acyl-carrier protein] synthase: ybtD (YP_1468).
Isochorismate => Salicylate. Isochorismate <=> Salicylate + Pyruvate (R06602, EC 4.2.99.21). Catalysed by salicylate synthetase: ybtS (YP_1659).

Other genes on the map
entF3 (YP_3425): putative siderophore biosysnthesis protein [K12240; EC 6.2.1.69]
YP_3427: hypothetical protein [K12241]
ybtE (YP_1650): yersiniabactin siderophore biosynthetic protein [K04783; EC 6.3.2.-]
irp2 (YP_1654): yersiniabactin biosynthetic protein [K04784]
ybtU (YP_1652): yersiniabactin biosynthetic protein YbtU [K04785]
irp1 (YP_1653): yersiniabactin biosynthetic protein [K04786]
